One subsystem of iEco1339_MG1655 (brunopalau/BIO334), a genome-scale metabolic model of Escherichia coli str. K-12 substr. MG1655: 14 reactions and 15 genes.

1. D-serine dehydrogenase
   D-Serine + Nicotinamide adenine dinucleotide phosphate <=> 2-Aminomalonate semialdehyde + H+ + Nicotinamide adenine dinucleotide phosphate - reduced  (cytosol)
   Genes: ydfG

2. L-serine dehydrogenase
   L-Serine + Nicotinamide adenine dinucleotide phosphate <=> 2-Aminomalonate semialdehyde + H+ + Nicotinamide adenine dinucleotide phosphate - reduced  (cytosol)
   Genes: ydfG

3. glycerate kinase, EC 2.7.1.31
   ATP + (R)-Glycerate => D-Glycerate 2-phosphate + ADP + H+  (cytosol)
   Genes: garK

4. N-methyltryptophan oxidase, EC 1.5.3.2
   O2 + N-Methyltryptophan + H2O => Formaldehyde + L-Tryptophan + Hydrogen peroxide  (cytosol)
   Genes: solA

5. phosphoglycerate dehydrogenase, EC 1.1.1.95
   Nicotinamide adenine dinucleotide + 3-Phospho-D-glycerate => H+ + 3-Phosphohydroxypyruvate + Nicotinamide adenine dinucleotide - reduced  (cytosol)
   Genes: serA

6. phosphoserine transaminase, EC 2.6.1.52
   L-Glutamate + 3-Phosphohydroxypyruvate => 2-Oxoglutarate + O-Phospho-L-serine  (cytosol)
   Genes: serC

7. phosphoserine phosphatase (L-serine), EC 3.1.3.3
   H2O + O-Phospho-L-serine => L-Serine + Phosphate  (cytosol)
   Genes: serB

8. glycine hydroxymethyltransferase, reversible, EC 2.1.2.1
   L-Serine + 5,6,7,8-Tetrahydrofolate <=> Glycine + H2O + 5,10-Methylenetetrahydrofolate  (cytosol)
   Genes: glyA

9. glycine C-acetyltransferase, EC 2.3.1.29
   Acetyl-CoA + Glycine <=> Coenzyme A + L-2-Amino-3-oxobutanoate  (cytosol)
   Genes: kbl

10. L-serine deaminase, EC 4.3.1.17
   L-Serine => Ammonium + Pyruvate  (cytosol)
   Genes: tdcG or sdaA or sdaB or tnaA

11. phospho-L-serine phosphatase (periplasmic)
   O-Phospho-L-serine + H2O => Phosphate + L-Serine  (periplasm)
   Genes: aphA

12. sarcosine oxidase, EC 1.5.3.1
   H2O + Sarcosine + O2 => Formaldehyde + Glycine + Hydrogen peroxide  (cytosol)
   Genes: solA

13. D-serine deaminase
   D-Serine => Ammonium + Pyruvate  (cytosol)
   Genes: dsdA

14. L-threonine dehydrogenase, EC 1.1.1.103
   Nicotinamide adenine dinucleotide + L-Threonine => H+ + L-2-Amino-3-oxobutanoate + Nicotinamide adenine dinucleotide - reduced  (cytosol)
   Genes: tdh

Genes: ydfG, glyA, kbl, garK, solA, serA, serC, serB, aphA, dsdA, tdcG, sdaA, sdaB, tnaA, tdh

Subsystem: Glycine and Serine Metabolism